Glycine, serine, alanine, and threonine metabolism in Escherichia coli O104 H4 str Ec11 9941
Subsystem of AGORA2 Escherichia coli O104 H4 str Ec11 9941, a genome-scale metabolic model of Escherichia coli O104 H4 str Ec11 9941, version 2.01. It holds 23 reactions and 44 genes.

1. Aminoacetone:Oxygen Oxidoreductase (Deaminating) (Flavin-Containing), EC 1.4.3.21, 1.4.3.4, 1.4.3.6
   ammonioacetone + H2O + O2 => Hydrogen peroxide + methylglyoxal + Ammonium  (cytosol)
   Genes: AK817_RS23500

2. O3-Acetyl-L-serine acetate-lyase (adding 3,4-dihydroxypyridin-1-yl)
   3,4-Dihydroxypyridine + O-Acetyl-L-serine <=> 3-(3,4-Dihydroxypyridin-1-yl)-L-alanine + Acetate + 2 H+  (cytosol)
   Genes: WP_001034031.1 or AK817_RS01350

3. aspartate kinase, irreversible
   L-aspartate + ATP => 4-Phospho-L-aspartate + ADP  (cytosol)
   Genes: 1240759.3.2382.peg or 1240759.3.2465.peg or 1240759.3.2992.peg

4. aspartate-semialdehyde dehydrogenase, EC 1.2.1.11
   L-Aspartate 4-semialdehyde + NADP+ + phosphate <=> 4-Phospho-L-aspartate + H+ + NADPH  (cytosol)
   Genes: 1240759.3.1786_2.peg or 1240759.3.534_2.peg

5. choline dehydrogenase, EC 1.1.1.-, 1.1.1.1
   Choline + NAD+ => betaine aldehyde + H+ + NADH  (cytosol)
   Genes: AK817_RS16755 or (WP_000737352.1 or AK817_RS13950 or WP_001386983.1 or WP_000061766.1 or AK817_RS23945 or AK817_RS28750 or AK817_RS22505 or AK817_RS11625 or AK817_RS16850 or AK817_RS09955)

6. betaine-aldehyde dehydrogenase, EC 1.2.1.8
   betaine aldehyde + H2O + NAD+ => glycine betaine + 2 H+ + NADH  (cytosol)
   Genes: AK817_RS16760

7. betaine-aldehyde dehydrogenase, EC 1.2.1.8
   betaine aldehyde + H2O + NADP+ => glycine betaine + 2 H+ + NADPH  (cytosol)
   Genes: AK817_RS16760

8. homoserine dehydrogenase (NADH), EC 1.1.1.3
   L-homoserine + NAD+ <=> L-Aspartate 4-semialdehyde + H+ + NADH  (cytosol)
   Genes: 1240759.3.2382_1.peg or 1240759.3.2992_1.peg

9. homoserine dehydrogenase (NADPH), EC 1.1.1.3
   L-homoserine + NADP+ <=> L-Aspartate 4-semialdehyde + H+ + NADPH  (cytosol)
   Genes: 1240759.3.2382.peg or 1240759.3.2992.peg

10. homoserine kinase, EC 2.7.1.39
   ATP + L-homoserine => ADP + H+ + O-phosphonato-L-homoserine(2-)  (cytosol)
   Genes: 1240759.3.2993_6.peg

11. Threonine Synthase, EC 4.2.3.1
   H2O + O-phosphonato-L-homoserine(2-) => phosphate + L-threonine  (cytosol)
   Genes: 1240759.3.2994.peg

12. Threonine aldolase
   L-threonine => Acetaldehyde + Glycine  (cytosol)
   Genes: 1240759.3.3939.peg

13. glycine-cleavage complex, EC 1.4.4.2
   Glycine + H+ + Lipoylprotein => S-Aminomethyldihydrolipoylprotein + CO2  (cytosol)
   Genes: AK817_RS05805

14. glycine cleavage complex, EC 2.1.2.10
   S-Aminomethyldihydrolipoylprotein + 5,6,7,8-Tetrahydrofolate => Dihydrolipolprotein + 5,10-Methylenetetrahydrofolate + Ammonium  (cytosol)
   Genes: (AK817_RS05810 and AK817_RS05815) or (WP_000173474.1 or WP_001028614.1 or AK817_RS03750)

15. glycine-cleavage complex, EC 1.8.1.4
   Dihydrolipolprotein + NAD+ => H+ + Lipoylprotein + NADH  (cytosol)
   Genes: AK817_RS15645 or (AK817_RS05810 and AK817_RS05805) or unknown genes and AK817_RS05810)

16. Glycine Hydroxymethyltransferase, Reversible, EC 2.1.2.1
   L-serine + 5,6,7,8-Tetrahydrofolate <=> Glycine + H2O + 5,10-Methylenetetrahydrofolate  (cytosol)
   Genes: 1240759.3.790.peg

17. glycine C-acetyltransferase, EC 2.3.1.29
   Acetyl-CoA + Glycine <=> L-2-amino-3-oxobutanoic acid + CoA  (cytosol)
   Genes: 1240759.3.1340_5.peg or 1240759.3.2026_4.peg

18. L-threonine dehydrogenase, EC 1.1.1.103
   NAD+ + L-threonine => L-2-amino-3-oxobutanoic acid + H+ + NADH  (cytosol)
   Genes: 1240759.3.2025.peg

19. L-Threonine Deaminase, EC 4.3.1.19
   L-threonine => 2-Oxobutanoate + Ammonium  (cytosol)
   Genes: 1240759.3.1481_2.peg or 1240759.3.2206_3.peg

20. O-carbamoyl-L-serine ammonia-lyase (decarboxylating; pyruvate-forming)
   H2O + H+ + O-Carbamoyl-L-serine <=> CO2 + 2 Ammonium + Pyruvate  (cytosol)
   Genes: WP_001401639.1

21. Phosphoserine Transaminase, EC 2.6.1.52
   3-phosphonatooxypyruvate(3-) + L-glutamate => 2-Oxoglutarate + O-Phospho-L-serine  (cytosol)
   Genes: 1240759.3.3977_2.peg

22. Phosphoserine Phosphatase (L-Serine), EC 3.1.3.3
   H2O + O-Phospho-L-serine => phosphate + L-serine  (cytosol)
   Genes: 1240759.3.2974_4.peg or 1240759.3.799_6.peg

23. d_Serine deaminase, EC 4.3.1.18
   D-serine => Ammonium + Pyruvate  (cytosol)
   Genes: AK817_RS03085 or WP_000426433.1

Genes: AK817_RS23500, WP_001034031.1, AK817_RS01350, 1240759.3.1786_2.peg, 1240759.3.534_2.peg, 1240759.3.2382.peg, 1240759.3.2465.peg, 1240759.3.2992.peg, AK817_RS16760, AK817_RS16755, WP_000737352.1, AK817_RS13950, WP_001386983.1, WP_000061766.1, AK817_RS23945, AK817_RS28750, AK817_RS22505, AK817_RS11625, AK817_RS16850, AK817_RS09955, AK817_RS05805, AK817_RS05810, AK817_RS05815, WP_000173474.1, WP_001028614.1, AK817_RS03750, AK817_RS15645, 1240759.3.790.peg, 1240759.3.1340_5.peg, 1240759.3.2026_4.peg, 1240759.3.2382_1.peg, 1240759.3.2992_1.peg, 1240759.3.2993_6.peg, WP_001401639.1, 1240759.3.3977_2.peg, 1240759.3.2974_4.peg, 1240759.3.799_6.peg, AK817_RS03085, WP_000426433.1, 1240759.3.3939.peg, 1240759.3.2025.peg, 1240759.3.1481_2.peg, 1240759.3.2206_3.peg, 1240759.3.2994.peg